Escherichia coli str. K-12 substr. MG1655 merged with RP_model_1_1 (brsynth/rptools): kegg:Porphyrin and chlorophyll metabolism
Organism: Escherichia coli K-12
18 reactions and 16 genes.
The model file names no subsystems; reactions are grouped by the subsystem or pathway that their identifiers have in BiGG, VMH, KEGG or MetaCyc, so a group may be only a fragment of its pathway.

1. R639575D, EC 1.16.3.1
   4 H(+) + 4 Fe(2+) + O2 -> 4 Fe(3+) + 2 H2O  (periplasmic space)
   Genes: CUEO_ECOLI

2. RA8497557, EC 3.1.3.73
   alpha-ribazole 5'-phosphate + H2O -> alpha-ribazole + phosphate  (cytoplasm)
   Genes: COBC_ECOLI

3. RB036EF2A, EC 2.7.8.26
   adenosylcob(III)inamide-GDP + alpha-ribazole -> H(+) + GMP + adenosylcob(III)alamin  (cytoplasm)
   Genes: COBS_ECOLI

4. R486071C7, EC 2.5.1.17
   triphosphate + adenosylcob(III)alamin <-> ATP + cob(I)alamin  (cytoplasm)
   Genes: BTUR_ECOLI

5. RBFEF09D, EC 2.7.1.156
   ATP + Adenosyl cobinamide -> 2 H(+) + ADP + adenosylcob(III)inamide phosphate  (cytoplasm)
   Genes: COBU_ECOLI

6. R5B05460D, EC 2.7.7.62
   H(+) + GTP + adenosylcob(III)inamide phosphate -> diphosphate + adenosylcob(III)inamide-GDP  (cytoplasm)
   Genes: COBU_ECOLI

7. R1D4F4F2, EC 1.2.1.70
   H(+) + NADPH + Glu-tRNA(Glu) -> (S)-4-amino-5-oxopentanoate + NADP(+) + tRNA(Glu)  (cytoplasm)
   Genes: HEM1_ECOLI

8. R8B9B0F03, EC 5.4.3.8
   (S)-4-amino-5-oxopentanoate <-> 5-aminolevulinate  (cytoplasm)
   Genes: GSA_ECOLI

9. RBC32739D, EC 4.2.1.24
   2 5-aminolevulinate -> H(+) + 2 H2O + porphobilinogen  (cytoplasm)
   Genes: HEM2_ECOLI

10. R1F7067FD, EC 2.5.1.61, 4.3.1.8
   H2O + 4 porphobilinogen -> 4 NH4(+) + preuroporphyrinogen(8-)  (cytoplasm)
   Genes: HEM3_ECOLI

11. R40D1D1F, EC 4.2.1.75
   preuroporphyrinogen(8-) -> H2O + uroporphyrinogen III  (cytoplasm)
   Genes: HEM4_ECOLI

12. R4799A1CC, EC 4.1.1.37
   4 H(+) + uroporphyrinogen III -> 4 CO2 + coproporphyrinogen III  (cytoplasm)
   Genes: DCUP_ECOLI

13. R8C29940F, EC 1.3.98.3, 1.3.99.22
   2 S-adenosyl-L-methionine + coproporphyrinogen III -> 2 CO2 + 2 5'-deoxyadenosine + protoporphyrinogen IX + 2 L-methionine  (cytoplasm)
   Genes: HEMN_ECOLI

14. RE7CA1416, EC 1.3.3.3
   2 H(+) + O2 + coproporphyrinogen III -> 2 CO2 + 2 H2O + protoporphyrinogen IX  (cytoplasm)
   Genes: HEM6_ECOLI

15. RC2158FA0, EC 2.1.1.107
   2 S-adenosyl-L-methionine + uroporphyrinogen III -> H(+) + 2 S-adenosyl-L-homocysteine + precorrin-2  (cytoplasm)
   Genes: CYSG_ECOLI or HEMX_ECOLI

16. RC5502FE5, EC 1.3.1.76
   precorrin-2 + NAD(+) -> 2 H(+) + NADH + sirohydrochlorin  (cytoplasm)
   Genes: CYSG_ECOLI

17. RA52020E4, EC 4.99.1.4
   Fe(2+) + sirohydrochlorin -> 2 H(+) + siroheme  (cytoplasm)
   Genes: CYSG_ECOLI

18. RB9D38C7E, EC 6.1.1.17, 6.1.1.24
   ATP + L-glutamate + tRNA(Glu) -> diphosphate + AMP + Glu-tRNA(Glu)  (cytoplasm)
   Genes: SYE_ECOLI

Genes: HEM1_ECOLI, HEM3_ECOLI, HEM4_ECOLI, DCUP_ECOLI, BTUR_ECOLI, COBU_ECOLI, CUEO_ECOLI, GSA_ECOLI, HEMN_ECOLI, CYSG_ECOLI, COBC_ECOLI, COBS_ECOLI, SYE_ECOLI, HEM2_ECOLI, HEMX_ECOLI, HEM6_ECOLI